Oxydoreduction balance in an organism or community that the file does not name
Subsystem of iJL197 (jclachance/iJL208), a genome-scale metabolic model of an organism or community that the file does not name. It holds 4 reactions and 3 genes.

reaction | equation | compartment | EC | gene rule | PMID
NADH oxidase | H+ + NADH + O2 → Hydrogen peroxide + NAD+ | cytosol | 1.6.3.1, 1.6.3.3 | nox | - Closed in the default model.
L methionine S oxide reductase trdrd | L Methionine S oxide + Reduced thioredoxin → H2O + L-Methionine + Oxidized thioredoxin | cytosol | - | Mfl050 | -
L methionine S oxide reductase H2O2 | Hydrogen peroxide + L-Methionine → H2O + L Methionine S oxide | cytosol | - | Mfl050 | -
thioredoxin reductase (NADPH) | H+ + NADPH + Oxidized thioredoxin → NADP+ + Reduced thioredoxin | cytosol | 1.6.4.5, 1.8.1.9 | Mfl064 | -

Genes: Mfl050, nox, Mfl064